CA2 (SystemsBioinformatics/pub-data), a genome-scale metabolic model of an organism or community that the file does not name: subsystems with one or two reactions
The model file names no subsystems; reactions are grouped by the subsystem or pathway that their identifiers have in BiGG, VMH, KEGG or MetaCyc, so a group may be only a fragment of its pathway.

Benzoate degradation
1. 3-oxoadipyl-CoA thiolase, EC 2.3.1.174
   CoA + 3-Oxoadipyl-CoA -> Succinyl-CoA + Acetyl-CoA  (cytosol)
   Genes: BP2059 or BP2759
   Note: BioCyc: META:RXN-3641
BioPath Reaction: RXN00946
MetaNetX (MNX) Equation: MNXR209
KEGG Reaction: R00829
RHEA: 19481;19482;19483;19484
UniPathway Reaction: UCR00829;UER00263

Urea cycle and metabolism of amino groups
1. 4-Aminobutyraldehyde:NAD+ oxidoreductase, EC 1.2.1.3
   H2O + NADP+ + 4-Aminobutanal -> 2 H+ + NADPH + 4-Aminobutanoate  (cytosol)
   Genes: BP2157 or BP3525
   Note: RHEA: 30803;30804;30805;30806
BioCyc: META:RXN-14209
MetaNetX (MNX) Equation: MNXR14923
KEGG Reaction: R01986

Aminosugars metabolism
1. Phosphoacetylglucosamine mutase, EC 5.4.2.3
   N-Acetyl-D-glucosamine 6-phosphate <-> N-Acetyl-D-glucosamine 1-phosphate  (cytosol)
   Note: BioCyc: META:PHOSACETYLGLUCOSAMINEMUT-RXN
MetaNetX (MNX) Equation: MNXR81466
KEGG Reaction: R08193
RHEA: 23804;23805;23806;23807
UniPathway Reaction: UCR08193;UER00530

Alternate Carbon, Butanediol Metabolism
1. Acetoin dehydrogenase
   NAD+ + CoA + R Acetoin -> H+ + NADH + Acetyl-CoA + Acetaldehyde  (cytosol)
   Genes: BP2300 or (BP0628 and BP0629 and BP1729)

Nucleotides and nucleic acids
1. Deoxycytidine kinase, EC 2.7.1.145, 2.7.1.213, 2.7.1.74
   ATP + Deoxycytidine -> ADP + H+ + DCMP  (cytosol)
2. Uricase, EC 1.7.3.3
   2 H2O + O2 + Urate -> Hydrogen peroxide + CO2 + Allantoin  (cytosol)
   Genes: BP1954
   Note: RHEA: 30651;30652;30653;30654
BioPath Reaction: RXN00217
MetaNetX (MNX) Equation: MNXR84404

Purine synthesis
1. Adenosine kinase
   GTP + Adenosine -> H+ + AMP + GDP  (cytosol)
   Genes: BP2993
   Note: MetaNetX (MNX) Equation: MNXR68285
2. Adenosine kinase
   Adenosine + DGTP -> H+ + AMP + DGDP  (cytosol)
   Genes: BP2993
   Note: MetaNetX (MNX) Equation: MNXR68286

Coenzymes and prosthetic groups
1. 4 amino 5 hydroxymethyl 2 methylpyrimidine synthetase
   H2O + 5-amino-1-(5-phospho-D-ribosyl)imidazole -> Phosphate + 0.5 O2 + 4-Amino-5-hydroxymethyl-2-methylpyrimidine + Glycolaldehyde  (cytosol)

Purine metabolism (De novo)
1. Phosphoribosylaminoimidazole carboxylase  ATP dependent
   ATP + H2O + CO2 + 5-amino-1-(5-phospho-D-ribosyl)imidazole -> ADP + Phosphate + 2 H+ + 5-amino-1-(5-phospho-D-ribosyl)imidazole-4-carboxylate  (cytosol)
   Genes: BP1526 and BP1527

IMP Biosynthesis
1. Phosphoribosylaminoimidazole carboxylase, EC 4.1.1.21
   CO2 + 5-amino-1-(5-phospho-D-ribosyl)imidazole <-> H+ + 5-amino-1-(5-phospho-D-ribosyl)imidazole-4-carboxylate  (cytosol)
   Genes: BP1526
   Note: BioCyc: META:AIRCARBOXY-RXN
BioPath Reaction: RXN00676
MetaNetX (MNX) Equation: MNXR81638
KEGG Reaction: R04209
RHEA: 10792;10793;10794;10795
UniPathway Reaction: UCR04209;UER00130

Stickland Reaction
1. D-alanine transaminase, EC 2.6.1.21
   2-Oxoglutarate + D-Alanine <-> Pyruvate + D-Glutamate  (cytosol)
   Genes: BP0103
   Note: RHEA: 15869;15870;15871;15872
BioCyc: META:D-ALANINE-AMINOTRANSFERASE-RXN
MetaNetX (MNX) Equation: MNXR629
KEGG Reaction: R01148

Glycerolipid metabolism
1. Alcohol dehydrogenase  glycerol  NADP, EC 1.1.1.72
   H+ + NADPH + D-Glyceraldehyde -> NADP+ + Glycerol  (cytosol)
   Genes: BP1036
   Note: BioCyc: META:GLYCEROL-DEHYDROGENASE-NADP+-RXN
BioPath Reaction: RXN00332
MetaNetX (MNX) Equation: MNXR68335
RHEA: 23592;23593;23594;23595
KEGG Reaction: R01041
2. D-Glyceraldehyde dehydrogenase, EC 1.2.1.3
   H2O + NAD+ + D-Glyceraldehyde -> 2 H+ + NADH + (R)-Glycerate  (cytosol)
   Genes: BP0465 or BP2157 or BP2678 or BP3525
   Note: RHEA: 30783;30784;30785;30786
MetaNetX (MNX) Equation: MNXR2740
KEGG Reaction: R01752

1 2 Propanediol Catabolism
1. Alcohol dehydrogenase Propanal, EC 1.1.1.202
   Propanal + H+ + NADH <-> NAD+ + 1-Propanol  (cytosol)
   Genes: BP2820
   Note: BioCyc: META:RXN-13198
MetaNetX (MNX) Equation: MNXR15038
KEGG Reaction: R02377
2. Methylmalonate-semialdehyde dehydrogenase (propanol), EC 1.2.1.87
   Propanal + NAD+ + CoA <-> H+ + NADH + Propanoyl-CoA  (cytosol)
   Genes: BP1615
   Note: RHEA: 36027;36028;36029;36030
BioCyc: META:RXN-12736
MetaNetX (MNX) Equation: MNXR3606
KEGG Reaction: R09097

Redox Metabolism
1. Aldehyde dehydrogenase  formaldehyde  NAD, EC 1.2.1.46
   H2O + NAD+ + Formaldehyde -> 2 H+ + NADH + Formate  (cytosol)
   Genes: BP0465 or BP2601 or BP2678
   Note: BioCyc: META:FORMALDEHYDE-DEHYDROGENASE-RXN
BioPath Reaction: RXN00564
MetaNetX (MNX) Equation: MNXR651
RHEA: 16425;16426;16427;16428
KEGG Reaction: R00604
2. NO
   Superoxide anion + Nitric oxide -> Nitrate  (cytosol)
   Note: MetaNetX (MNX) Equation: MNXR3840

Sulfur metabolism
1. Aminoacetaldehyde oxidation
   H2O + NAD+ + Aminoacetaldehyde -> 2 H+ + NADH + Glycine  (cytosol)
   Genes: BP2157 or BP3525
   Note: MetaNetX (MNX) Equation: MNXR27865
2. Sulfite reductase (NADPH2), EC 1.8.1.2
   5 H+ + 3 NADPH + Sulfite -> 3 H2O + 3 NADP+ + Hydrogen sulfide  (cytosol)
   Genes: BP1209 and BP3432
   Note: BioCyc: META:SULFITE-REDUCT-RXN
BioPath Reaction: RXN00531
MetaNetX (MNX) Equation: MNXR84247
KEGG Reaction: R00858
RHEA: 13801;13802;13803;13804
UniPathway Reaction: UCR00858;UER00207

Alternate Carbon and Nitrogen source, Amines and Polyamines Metabolism
1. Betaine-aldehyde dehydrogenase, EC 1.2.1.8
   H2O + NADP+ + Betaine aldehyde -> 2 H+ + NADPH + Glycine betaine  (cytosol)
   Note: RHEA: 30067;30068;30069;30070
MetaNetX (MNX) Equation: MNXR947
KEGG Reaction: R02566
2. CHOLINE-SULFATASE-RXN, EC 3.1.6.6
   H2O + Choline sulfate -> H+ + Sulfate + Choline  (cytosol)
   Genes: BP1635
   Note: BioCyc: META:CHOLINE-SULFATASE-RXN
MetaNetX (MNX) Equation: MNXR1156
KEGG Reaction: R01028
RHEA: 20820;20821;20822;20823
UniPathway Reaction: UCR01028;UER00431

Glycine, serine and threonine metabolism
1. Betaine-homocysteine S-methyltransferase, EC 2.1.1.5
   L-Homocysteine + Glycine betaine -> L-Methionine + N,N-Dimethylglycine  (cytosol)
   Note: BioCyc: META:2.1.1.5-RXN
BioPath Reaction: RXN00871
MetaNetX (MNX) Equation: MNXR68436
KEGG Reaction: R02821
RHEA: 22336;22337;22338;22339
UniPathway Reaction: UCR02821;UER00083;UER00432
2. DMGDH
   H2O + FAD + N,N-Dimethylglycine <-> Formaldehyde + FADH2 + Sarcosine  (cytosol)
   Note: RHEA: 22496;22497;22498;22499
MetaNetX (MNX) Equation: MNXR82307

Other Amino Acid Metabolism
1. Choline dehydrogenase, EC 1.1.1.1
   NAD+ + Choline -> H+ + NADH + Betaine aldehyde  (cytosol)
   Genes: BP2820
   Note: BioCyc: META:RXN-6021
MetaNetX (MNX) Equation: MNXR1151
KEGG Reaction: R08557
RHEA: 33051;33052;33053;33054
UniPathway Reaction: UCR08557;UER00587
2. G glutamyltransferase, EC 2.3.2.2
   L-Alanine + Reduced glutathione -> Cys-Gly + 5 L Glutamyl L alanine  (cytosol)
   Genes: BP3107 or (BP0252 and BP2693)
   Note: MetaNetX (MNX) Equation: MNXR83076

Transport, ABC system
1. Choline sulfate ABC transporter
   ATP [cytosol] + H2O [cytosol] + Choline sulfate [periplasm] -> ADP [cytosol] + Phosphate [cytosol] + H+ [cytosol] + Choline sulfate [cytosol]
   Genes: BP2049
   Note: MetaNetX (MNX) Equation: MNXR1157
2. Urea transport via ABC system (periplasm)
   ATP [cytosol] + H2O [cytosol] + Urea [periplasm] -> ADP [cytosol] + Phosphate [cytosol] + H+ [cytosol] + Urea [cytosol]
   Genes: BP0301 and BP0302 and BP1951
   Note: RHEA: 32803;32804;32805;32806
MetaNetX (MNX) Equation: MNXR27585

Methanogenesis
1. CODH2r
   H2O + Carbon monoxide + 2 Ferredoxin (oxidized) 2[4Fe-4S] -> 2 H+ + CO2 + 2 Ferredoxin (reduced) 2[4Fe-4S]  (cytosol)
   Genes: BP0591 and BP0684A and BP0685
   Note: MetaNetX (MNX) Equation: MNXR82025

Putative Transporters
1. Cyanate transport via proton symport
   H+ [extracellular space] + Cyanate [extracellular space] -> H+ [cytosol] + Cyanate [cytosol]
   Genes: BP2879
   Note: MetaNetX (MNX) Equation: MNXR1329
2. D-glucarate transport via proton symport, reversible
   H+ [extracellular space] + D-Glucarate [extracellular space] <-> H+ [cytosol] + D-Glucarate [cytosol]
   Note: MetaNetX (MNX) Equation: MNXR2676

cyanophycin metabolism
1. Cyanophycinase
   2 H2O + Cyanophycin (multi-Larginyl-poli [L--aspartic acid]) polimer (n+2) -> L-Aspartate + L-Arginine + Cyanophycin (multi-Larginyl-poli [L--aspartic acid]) polimer (n)  (cytosol)
   Note: MetaNetX (MNX) Equation: MNXR82080
2. Cyanophycin sinthetase
   2 ATP + L-Aspartate + L-Arginine + Cyanophycin (multi-Larginyl-poli [L--aspartic acid]) polimer (n) -> 2 ADP + 2 Phosphate + 2 H+ + Cyanophycin (multi-Larginyl-poli [L--aspartic acid]) polimer (n+2)  (cytosol)
   Genes: BP1739
   Note: MetaNetX (MNX) Equation: MNXR82081

Pyrimidine metabolism
1. DCTP deaminase, EC 3.5.4.13
   H2O + H+ + CTP -> Ammonium + UTP  (cytosol)
   Genes: BP0185
   Note: MetaNetX (MNX) Equation: MNXR82167

Phenylacetyl-CoA pathway
1. 1,2-Dihydroxy-1,2-dihydrophenylacetyl-CoA Hydratase/Isomerase/Ketothiolase complex
   2 H2O + CoA + 1,2-Dihydroxy-1,2-dihydrophenylacetyl-CoA -> H+ + Acetyl-CoA + H2 + (3S)-3-Hydroxyadipyl-CoA  (cytosol)
   Genes: BP0027 and BP2677 and BP2759
   Note: MetaNetX (MNX) Equation: MNXR68709

Riboflavin metabolism
1. GTP cyclohydrolase II
   3 H2O + GTP -> 2 H+ + Diphosphate + Formate + 2 5 Diamino 6 hydroxy 4 5 phosphoribosylamino pyrimidine  (cytosol)
   Genes: BP3484
   Note: MetaNetX (MNX) Equation: MNXR69190
2. Diaminohydroxyphosphoribosylaminopyrimidine deaminase
   H2O + H+ + 2 5 Diamino 6 hydroxy 4 5 phosphoribosylamino pyrimidine -> Ammonium + 5-Amino-6-(5'-phosphoribosylamino)uracil  (cytosol)
   Genes: BP2948
   Note: MetaNetX (MNX) Equation: MNXR82286

Fructose and mannose metabolism
1. D Fructose 1 phosphate D glyceraldehyde 3 phosphate lyase, EC 4.1.2.13
   D-Fructose 1-phosphate <-> D-Glyceraldehyde + Dihydroxyacetone phosphate  (cytosol)
   Genes: BP1519
   Note: BioPath Reaction: RXN00290
MetaNetX (MNX) Equation: MNXR2185
BioCyc: META:RXN-8631

Methane metabolism
1. Formate dehydrogenase, EC 1.2.1.2
   NAD+ + Formate -> NADH + CO2  (cytosol)
   Genes: BP1472 or BP1475 or BP1513
   Note: BioCyc: META:1.2.1.2-RXN
BioPath Reaction: RXN01003
MetaNetX (MNX) Equation: MNXR2200
RHEA: 15985;15986;15987;15988
KEGG Reaction: R00519

Wood Ljungadhl Pathway
1. Formate Dehydrogenase(Ferredoxin dependent)
   H+ + CO2 + Ferredoxin (reduced form 4:2) -> Ferredoxin (oxidized form 4:2) + Formate  (cytosol)
   Genes: BP0431
   Note: MetaNetX (MNX) Equation: MNXR82814

Iron uptake and metabolism
1. Flavodoxin reductase (NADPH)
   NADPH + 2 Flavodoxin semi oxidized -> H+ + NADP+ + 2 Flavodoxin reduced  (cytosol)
   Genes: BP3581
   Note: MetaNetX (MNX) Equation: MNXR82864

Membrane bioenergetics
1. FMN reductase  NADPH dependent
   H+ + NADPH + FMN -> NADP+ + Flavin mononucleotide reduced  (cytosol)

Glycolysis
1. GADktpp, EC 1.1.99.3
   FAD [cytosol] + D-Gluconate [periplasm] <-> 2-Dehydro-D-gluconate [periplasm] + FADH2 [cytosol]
   Genes: BP0692
   Note: RHEA: 30779;30780;30781;30782
BioCyc: META:RXN-14204
MetaNetX (MNX) Equation: MNXR82947
KEGG Reaction: R01741

Membrane Metabolism
1. GGLUCT2
   5 L Glutamyl L alanine -> L-Alanine + 5-Oxoproline  (cytosol)
   Note: MetaNetX (MNX) Equation: MNXR82988

Glutathione metabolism
1. Glutathione peridoxase, EC 1.11.1.9
   Hydrogen peroxide + 2 Reduced glutathione -> 2 H2O + Oxidized glutathione  (cytosol)
   Genes: BP1301
   Note: MetaNetX (MNX) Equation: MNXR83072
2. 5-Oxoproline amidohydrolase (ATP-hydrolysing) (ir), EC 3.5.2.9
   ATP + 2 H2O + 5-Oxoproline -> ADP + L-Glutamate + Phosphate + H+  (cytosol)
   Genes: BP1895

Terpenoid backbone biosynthesis
1. Hydroxymethylglutaryl-CoA lyase, EC 4.1.3.4
   Hydroxymethylglutaryl CoA C27H39N7O20P3S -> Acetyl-CoA + Acetoacetate  (cytosol)
   Genes: BP0556 or BP3695
   Note: BioCyc: META:HYDROXYMETHYLGLUTARYL-COA-LYASE-RXN
BioPath Reaction: RXN00934
MetaNetX (MNX) Equation: MNXR2984
KEGG Reaction: R01360
RHEA: 24404;24405;24406;24407
UniPathway Reaction: UCR01360;UER00863
2. 2C-methyl-D-erythritol 2,4 cyclodiphosphate dehydratase
   NADPH + 2-C-methyl-D-erythritol 2,4-cyclodiphosphate -> H2O + NADP+ + 1-hydroxy-2-methyl-2-(E)-butenyl 4-diphosphate  (cytosol)
   Genes: BP2199
   Note: MetaNetX (MNX) Equation: MNXR83297

Fatty acid elongation
1. B-ketoacyl synthetase (palmitate, n-C16:0), EC 2.3.1.85
   20 H+ + 14 NADPH + 7 Malonyl-CoA + Acetyl-CoA -> 6 H2O + 8 CoA + 14 NADP+ + Hexadecanoate (n-C16:0) + 7 CO2  (cytosol)
   Genes: BP1163
   Note: MetaNetX (MNX) Equation: MNXR3164

Channel-type facilitator
1. Potassium transport out via proton antiport
   H+ [extracellular space] + Potassium [cytosol] -> H+ [cytosol] + Potassium [extracellular space]
   Genes: BP1691 or BP1693 or BP1695
   Note: MetaNetX (MNX) Equation: MNXR3188
BioCyc: META:TRANS-RXN-3;META:TRANS-RXN-42

Polyprenyl Metabolism
1. 2C-methyl-D-erythritol 2,4 cyclodiphosphate dehydratase
   H+ + 2-C-methyl-D-erythritol 2,4-cyclodiphosphate -> H2O + 1-hydroxy-2-methyl-2-(E)-butenyl 4-diphosphate  (cytosol)
   Genes: BP2199
   Note: MetaNetX (MNX) Equation: MNXR83294

Inositol Metabolism
1. Methylmalonate-semialdehyde dehydrogenase (malonic semialdehyde), EC 1.2.1.27
   NAD+ + CoA + Malonate semialdehyde -> NADH + CO2 + Acetyl-CoA  (cytosol)
   Genes: BP1615
   Note: BioCyc: META:RXN-2902
BioPath Reaction: RXN00984
MetaNetX (MNX) Equation: MNXR3607
KEGG Reaction: R00705
RHEA: 22992;22993;22994;22995
UniPathway Reaction: UCR00705;UER00951

Propanoate metabolism
1. (S)-Methylmalonate semialdehyde:NAD+ oxidoreductase (CoA-propanoylating), EC 1.2.1.27
   NAD+ + CoA + (S)-Methylmalonate semialdehyde -> NADH + CO2 + Propanoyl-CoA  (cytosol)
   Genes: BP1615 or BP2417
   Note: RHEA: 31047;31048;31049;31050
BioPath Reaction: RXN00491
MetaNetX (MNX) Equation: MNXR3609
KEGG Reaction: R00935
2. Propionyl-CoA carboxylase, EC 6.4.1.3
   ATP + Bicarbonate + Propanoyl-CoA -> ADP + Phosphate + H+ + (S)-Methylmalonyl-CoA  (cytosol)
   Genes: BP0448
   Note: BioCyc: META:PROPIONYL-COA-CARBOXY-RXN
MetaNetX (MNX) Equation: MNXR83988
KEGG Reaction: R01859
RHEA: 23720;23721;23722;23723;43660;43661;43662;43663
UniPathway Reaction: UCR01859;UER00908

Sugar Metabolism
1. MOTS
   Maltoheptaose -> Maltooligosyltrehalose  (cytosol)
   Genes: BP1323
   Note: MetaNetX (MNX) Equation: MNXR83403
2. MOTH
   H2O + Maltooligosyltrehalose -> Trehalose + Maltopentaose  (cytosol)
   Note: MetaNetX (MNX) Equation: MNXR83398

Oxidoreduction of electron transfer metabolites
1. NADH dehydrogenase (ubiquinone-8 & 3.5 protons), EC 1.6.5.3
   4.5 H+ [cytosol] + NADH [cytosol] + Ubiquinone-8 [cytosol] -> NAD+ [cytosol] + 3.5 H+ [extracellular space] + Ubiquinol-8 [cytosol]
   Genes: BP1691
   Note: MetaNetX (MNX) Equation: MNXR83431
2. Succinyl-coA reductase (NADPH), EC 1.2.1.76
   H+ + NADPH + Succinyl-CoA <-> CoA + NADP+ + Succinic semialdehyde  (cytosol)
   Genes: BP1976
   Note: RHEA: 26450;26451;26452;26453
BioCyc: META:RXN-8891
MetaNetX (MNX) Equation: MNXR8995
KEGG Reaction: R09280

NAD Metabolism
1. Nicotinate-mononucleotide adenylyltransferase, EC 6.3.5.1
   ATP + H2O + L-Glutamine + Deamino-NAD+ -> L-Glutamate + H+ + NAD+ + AMP + Diphosphate  (cytosol)
   Genes: BP2700
   Note: BioCyc: META:NAD-SYNTH-GLN-RXN
BioPath Reaction: RXN00979
MetaNetX (MNX) Equation: MNXR33034
KEGG Reaction: R00257
RHEA: 24384;24385;24386;24387
UniPathway Reaction: UCR00257;UER00334
2. Nicotinamide ribonucleotide phosphohydrolase, EC 3.1.3.5
   H2O + NMN -> Phosphate + N Ribosylnicotinamide C11H15N2O5  (cytosol)
   Note: RHEA: 30815;30816;30817;30818
BioCyc: META:RXN-5841
MetaNetX (MNX) Equation: MNXR15016
KEGG Reaction: R02323

Other
1. Ammomnium proton dissociation
   H+ + Ammonia <-> Ammonium  (cytosol)
   Genes: none (spontaneous)
   Note: MetaNetX (MNX) Equation: MNXR83447

Biomass and maintenance functions
1. Nucleoside-triphosphatase (ATP), EC 3.6.4.9
   ATP + H2O -> ADP + Phosphate + H+  (cytosol)
   Genes: BP1077 or BP2499 or BP2689
   Note: BioCyc: META:ATPASE-RXN
BioPath Reaction: RXN00003;RXN01035
MetaNetX (MNX) Equation: MNXR892
RHEA: 13065;13066;13067;13068
KEGG Reaction: R00086
2. ATP maintenance requirement, EC 3.6.1.15, 3.6.1.3, 3.6.1.5
   ATP + H2O -> ADP + Phosphate + H+  (cytosol)
   Genes: none (spontaneous)

ORN transport
1. Ornithine transport via ABC system, EC 3.6.3.21
   ATP [cytosol] + H2O [cytosol] + Ornithine [extracellular space] -> ADP [cytosol] + Phosphate [cytosol] + H+ [cytosol] + Ornithine [cytosol]
   Genes: (BP1362 and BP1364) or (BP1507 and BP1510)
   Note: RHEA: 29883;29884;29885;29886
MetaNetX (MNX) Equation: MNXR51005
BioCyc: META:ABC-37-RXN

Gluconeogenesis
1. Pyruvate dehydrogenase (lipoamide), EC 1.2.4.1
   H+ + Pyruvate + Lipoamide -> CO2 + S-Acetyldihydrolipoamide  (cytosol)
   Genes: BP0993
   Note: MetaNetX (MNX) Equation: MNXR4134
2. Pyruvate dehydrogenase (dihydrolipoamide) reversible, EC 2.3.1.12
   CoA + S-Acetyldihydrolipoamide <-> Acetyl-CoA + Dihydrolipoamide  (cytosol)
   Note: RHEA: 33151;33152;33153;33154
MetaNetX (MNX) Equation: MNXR55828
BioCyc: META:DIHYDLIPACETRANS-RXN

Phenylalanine metabolism
1. Phenylacetyl-CoA oxygenase/reductase
   O2 + H2 + Phenylacetyl-CoA -> 1,2-Dihydroxy-1,2-dihydrophenylacetyl-CoA  (cytosol)
   Genes: (BP1878 and BP2571) or (BP0353 and BP2681 and BP2682 and BP2683) or (BP2681 and BP2682 and BP2683 and BP2684) or (BP0353 and BP2681 and BP2682 and BP2683 and BP2684) or (BP1195 and BP2681 and BP2682 and BP2683 and BP2684)
   Note: MetaNetX (MNX) Equation: MNXR69702

Respiration
1. Polyphosphate kinase
   ATP + Diphosphate -> ADP + Inorganic triphosphate  (cytosol)
   Genes: BP1072
   Note: RHEA: 29423;29424;29425;29426
MetaNetX (MNX) Equation: MNXR69772

Vitamin B6 metabolism
1. Pyridoxine oxidase, EC 1.4.3.5
   O2 + Pyridoxine -> Hydrogen peroxide + Pyridoxal  (cytosol)
   Genes: BP3251
   Note: BioCyc: META:PYRIDOXINE-4-OXIDASE-RXN
MetaNetX (MNX) Equation: MNXR4540
KEGG Reaction: R01711
RHEA: 15033;15034;15035;15036
UniPathway Reaction: UCR01711;UER00590

Pyridoxine Metabolism
1. Pyridoxal oxidase, EC 1.4.3.5
   2 H2O + Ammonium + 0.5 O2 + Pyridoxal <-> 2 Hydrogen peroxide + Pyridoxamine  (cytosol)
   Genes: BP3251
   Note: MetaNetX (MNX) Equation: MNXR84085

Nucleotides
1. Sulfate adenylyltransferase, EC 2.7.7.4
   ATP + H+ + Sulfate -> Diphosphate + Adenosine 5'-phosphosulfate  (cytosol)
   Genes: BP0970A or BP2433
   Note: BioCyc: META:SULFATE-ADENYLYLTRANS-RXN
BioPath Reaction: RXN01162
MetaNetX (MNX) Equation: MNXR4764
KEGG Reaction: R00529
RHEA: 18133;18134;18135;18136
UniPathway Reaction: UCR00529;UER00204

SUCC transport
1. Succinate transport via ABC system
   ATP [cytosol] + H2O [cytosol] + Succinate [extracellular space] -> ADP [cytosol] + Phosphate [cytosol] + H+ [cytosol] + Succinate [cytosol]
   Genes: BP1864
   Note: MetaNetX (MNX) Equation: MNXR4946

Lipopolysaccharide biosynthesis
1. DTDP-4-dehydrorhamnose reductase, EC 1.1.1.133
   NADP+ + DTDP-L-rhamnose <-> H+ + NADPH + DTDP-4-dehydro-6-deoxy-L-mannose  (cytosol)
   Note: RHEA: 21796;21797;21798;21799
BioCyc: META:DTDPDEHYRHAMREDUCT-RXN
MetaNetX (MNX) Equation: MNXR69950
KEGG Reaction: R02777

Cofactor and Prosthetic Group Metabolism
1. Hydrogen peroxide reductase (thioredoxin), EC 1.11.1.16
   Hydrogen peroxide + Reduced thioredoxin -> 2 H2O + Oxidized thioredoxin  (cytosol)
   Genes: BP3552 or (BP1263 and BP2787) or (BP1713 and BP2787)
   Note: MetaNetX (MNX) Equation: MNXR84323
BioCyc: META:RXN0-267

Tryptophan metabolism
1. Tryptophan transaminase, EC 2.6.1.27
   2-Oxoglutarate + L-Tryptophan <-> L-Glutamate + Indolepyruvate  (cytosol)
   Genes: BP2395 or BP2580 or BP2599 or BP2858 or BP3685
   Note: RHEA: 14093;14094;14095;14096
BioCyc: META:TRYPTOPHAN-AMINOTRANSFERASE-RXN
MetaNetX (MNX) Equation: MNXR32513
KEGG Reaction: R00684

Aminosugar metabolism
1. UDP-N-acetyl-D-glucosamine 2-epimerase (Hydrolysis), EC 5.1.3.7
   H2O + UDP-N-acetyl-D-glucosamine -> H+ + UDP + N-Acetyl-D-mannosamine  (cytosol)
   Genes: BP0090
   Note: BioPath Reaction: RXN01529
MetaNetX (MNX) Equation: MNXR65542
RHEA: 30683;30684;30685;30686
KEGG Reaction: R00414

UREA CYCLE
1. Urease, EC 3.5.1.5
   H2O + 2 H+ + Urea -> 2 Ammonium + CO2  (cytosol)
   Genes: BP1207 or BP3166 or (BP3168 and BP3169 and BP3171) or (BP3166 and BP3168 and BP3169 and BP3171 and BP3172)
   Note: MetaNetX (MNX) Equation: MNXR84402

Aromatic Compounds Degradation, Toluene Pathway
1. Toluene monooxygenase  pWW0, EC 1.14.13, 1.14.13.
   O2 + H+ + NADH + Toluene -> H2O + NAD+ + Benzyl alcohol  (cytosol)
   Genes: BP1817
   Note: MetaNetX (MNX) Equation: MNXR5353
BioCyc: META:TOLUENE-SIDE-CHAIN-MONOOXYGENASE-RXN